# Phospholipid Biosynthesis CL(12:0/14:1(11Z)/18:0/20:0) (PW757968)

Organism: Escherichia coli
Category: Metabolic

## Summary
Phospholipids are membrane components in E. coli. The major phospholipids of E. coli are phosphatidylethanolamine, phosphatidylglycerol and cardiolipin. All phospholipids contain sn-glycerol-3-phosphate esterified with fatty acids at the sn-1 and sn-2 positions. The reaction starts from a glycerone phosphate (dihydroxyacetone phosphate) produced in glycolysis. The glycerone phosphate is transformed to a sn-glycerol 3-phosphate (glycerol 3 phosphate) by NADPH driven glycerol-3-phosphate dehydrogenase. Sn-glycerol 3-phosphate is transformed to a 1-acyl-sn-glycerol 3-phosphate(1-oleyl-2-lyso-phosphatidate , 1-palmitoylglycerol 3-phosphate , 1-stearoyl-sn-glycerol 3-phosphate). This can be achieve by a sn-glycerol-3-phosphate 1-0-acyltransferase that interacts either with a long-chain acyl-CoA or with an acyl-[acp]. The 1-acyl-sn-glycerol 3-phosphate is transformed into a 1,2-diacyl-sn-glycerol 3-phosphate through a 1-acylglycerol-3-phosphate O-acyltransferase. This compound is then converted into a CPD-diacylglycerol through a CTP (phosphatidate cytididyltransferase. CPD-diacylglycerol can be transformed either to a L-1-phosphatidylserine or a L-1-phosphatidylglycerol-phosphate through a phosphatidylserine synthase or a phosphatidylglycerophosphate synthase respectively. The L-1-phosphatidylserine transforms into L-1-phosphatidylethanolamine through a phosphatidylserine decarboxylase, o the other hand L-1-phosphatidylglycerol-phosphate gets transformed into a L-1-phosphatidyl-glycerol through a phosphatidylglycerophosphatase. These 2 products combines produce a cardiolipin and a ethanolamine. The L-1 phosphatidyl-glycerol can also interact with cardiolipin synthase resulting in a glycerol and a cardiolipin.

## References
PMID 26443744